AGORA2 Streptococcus agalactiae CCUG 28551: Flavonoid, isoflavonoid, and polyphenol metabolism
Organism: Streptococcus agalactiae CCUG 28551
15 reactions and 10 genes.

- S-Adenosyl-L-methionine + zymosterol <=> S-Adenosyl-L-homocysteine + Fecosterol + H+ in the cytosol. S-Adenosyl-L-methionine:zymosterol C-methyltransferase, encoded by SAG0054_RS120500 or WP_000158597.1.
- S-Adenosyl-L-methionine + Cycloartenol <=> 24-Methylenecycloartanol + S-Adenosyl-L-homocysteine + H+ in the cytosol. S-Adenosyl-L-methionine: Cycloartenol Methyltransferase, encoded by SAG0054_RS120500 or WP_000158597.1.
- Caffeoyl-CoA + Pelargonidin 3,5-di-beta-D-glucoside <=> CoA + H+ + Pelargonidin 3-glucoside 5-caffeoylglucoside in the cytosol. hydroxycinnamoyl-CoA:anthocyanidin 3,5-diglucoside 5-O-glucoside-6-O-hydroxycinnamoyltransferase, encoded by SAG0054_RS112440.
- Caffeoyl-CoA + Delphinidin 3,5-diglucoside <=> CoA + Delphinidin 3-glucoside 5-caffoyl-glucoside + H+ in the cytosol. hydroxycinnamoyl-CoA:anthocyanidin 3,5-diglucoside 5-O-glucoside-6-O-hydroxycinnamoyltransferase, encoded by SAG0054_RS112440.
- 4-coumaroyl-CoA(4-) + Pelargonidin 3,5-di-beta-D-glucoside <=> Pelargonidin 3-O-beta-D-glucoside 5-O-(6-coumaroyl-beta-D-glucoside) + CoA in the cytosol. hydroxycinnamoyl-CoA:anthocyanidin 3,5-diglucoside 5-O-glucoside-6-O-hydroxycinnamoyltransferase, encoded by SAG0054_RS112440.
- 4-coumaroyl-CoA(4-) + Delphinidin 3,5-diglucoside <=> Delphinidin 3-O-beta-D-glucoside 5-O-(6-coumaroyl-beta-D-glucoside) + CoA in the cytosol. hydroxycinnamoyl-CoA:anthocyanidin 3,5-diglucoside 5-O-glucoside-6-O-hydroxycinnamoyltransferase, encoded by SAG0054_RS112440.
- Caffeoyl-CoA + Cyanin <=> Cyanidin 3-glucoside 5-caffeoylglucoside + CoA + H+ in the cytosol. hydroxycinnamoyl-CoA:anthocyanidin 3,5-diglucoside 5-O-glucoside-6-O-hydroxycinnamoyltransferase, encoded by SAG0054_RS112440.
- 4-coumaroyl-CoA(4-) + Cyanin <=> Cyanidin 3-O-beta-D-glucoside 5-O-(6-coumaroyl-beta-D-glucoside) + CoA in the cytosol. hydroxycinnamoyl-CoA:anthocyanidin 3,5-diglucoside 5-O-glucoside-6-O-hydroxycinnamoyltransferase, encoded by SAG0054_RS112440.
- NAD+ + (R)-Mandelate <=> Benzoylformate + H+ + NADH in the cytosol. (R)-mandelate:NAD+ 2-oxidoreductase, encoded by WP_017645114.1 or SAG0054_RS113740.
- H2O + NAD+ + (R)-(+)-Citronellal <=> Citronellate + 2 H+ + NADH in the cytosol. (R)-(+)-Citronellal:NAD+ Oxidoreductase, encoded by WP_017645114.1 or SAG0054_RS113740.
- H2O + NAD+ + (S)-3,7-Dimethyloct-6-enal <=> Citronellate + 2 H+ + NADH in the cytosol. (S)-(-)-Citronellal:NAD+ Oxidoreductase, encoded by WP_017645114.1 or SAG0054_RS113740.
- NADP+ + Thiomorpholine 3-carboxylate <=> 3,4-Dehydrothiomorpholine-3-carboxylate + H+ + NADPH in the cytosol. thiomorpholine-3-carboxylate:NADP+ 5,6-oxidoreductase, encoded by WP_000673645.1 or QOR44_RS05405.
- NAD+ + Thiomorpholine 3-carboxylate <=> 3,4-Dehydrothiomorpholine-3-carboxylate + H+ + NADH in the cytosol. thiomorpholine-3-carboxylate:NAD+ 5,6-oxidoreductase, encoded by WP_000673645.1 or QOR44_RS05405.
- Violaxanthin <=> Neoxanthin in the cytosol. violaxanthin-neoxanthin isomerase (epoxide-opening), encoded by WP_000675284.1 or SAG0054_RS118480 or WP_000049272.1.
- 9-cis-Neoxanthin <=> 9-cis-Violaxanthin in the cytosol. violaxanthin-neoxanthin isomerase (epoxide-opening), encoded by WP_000049272.1 or WP_000675284.1 or SAG0054_RS118480.

Genes: SAG0054_RS120500, WP_000158597.1, SAG0054_RS112440, WP_017645114.1, SAG0054_RS113740, WP_000673645.1, QOR44_RS05405, WP_000675284.1, SAG0054_RS118480, WP_000049272.1